pyrimidine conversions in Geobacter sulfurreducens PCA
Subsystem of Geobacter sulfurreducens PCA SEED model (ModelSEED/ProjectNotebooks), a genome-scale metabolic model of Geobacter sulfurreducens PCA. It holds 14 reactions and 9 genes.

1. ATP:dTMP phosphotransferase, EC 2.7.4.9
   ATP + dTMP <=> ADP + dTDP  (cytosol)
   Genes: (peg.1162) or (peg.2216)

2. ATP:nucleoside-diphosphate phosphatransferase, EC 2.7.4.6
   ATP + dTDP <=> ADP + TTP  (cytosol)
   Genes: peg.1101

3. ATP:CMP phosphotransferase, EC 2.7.4.14
   ATP + CMP <=> ADP + CDP  (cytosol)
   Genes: peg.2588

4. ATP:nucleoside-diphosphate phosphatransferase, EC 2.7.4.6
   ATP + CDP <=> ADP + CTP  (cytosol)
   Genes: peg.1101

5. UTP:ammonia ligase(ADP-forming), EC 6.3.4.2
   ATP + NH3 + UTP <=> ADP + Phosphate + CTP + 2 H+  (cytosol)
   Genes: peg.1882

6. ATP:nucleoside-diphosphate phosphatransferase, EC 2.7.4.6
   ATP + IDP <=> ADP + ITP  (cytosol)
   Genes: peg.1101

7. TRDR, EC 1.8.1.9
   NADPH + H+ + trdox <=> NADP + trdrd  (cytosol)
   Genes: peg.485

8. ATP:CMP phosphotransferase, EC 2.7.4.14
   ATP + dCMP <=> ADP + dCDP  (cytosol)
   Genes: peg.2588

9. ATP:nucleoside-diphosphate phosphatransferase, EC 2.7.4.6
   ATP + dCDP <=> ADP + dCTP  (cytosol)
   Genes: peg.1101

10. ATP:nucleoside-diphosphate phosphatransferase, EC 2.7.4.6
   ATP + dUDP <=> ADP + dUTP  (cytosol)
   Genes: peg.1101

11. ATP:nucleoside-diphosphate phosphatransferase, EC 2.7.4.6
   ATP + UDP <=> ADP + UTP  (cytosol)
   Genes: peg.1101

12. UTP:ammonia ligase(ADP-forming), EC 6.3.4.2
   H2O + ATP + L-Glutamine + UTP => ADP + Phosphate + L-Glutamate + CTP + 2 H+  (cytosol)
   Genes: peg.1882

13. deoxyuridine:orthophosphate 2-deoxy-D-ribosyltransferase, EC 2.4.2.1
   Phosphate + H+ + Deoxyuridine <=> Uracil + deoxyribose-1-phosphate  (cytosol)
   Genes: peg.1652

14. UMP:pyrophosphate phosphoribosyltransferase, EC 2.4.2.9
   Uracil + PRPP => PPi + UMP  (cytosol)
   Genes: (peg.1261) or (peg.925)